Cardiolipin Biosynthesis CL(18:2(9Z,12Z)/20:4(5Z,8Z,11Z,14Z)/20:3(11Z,14Z,17Z)/22:5(7Z,10Z,13Z,16Z,19Z)) (SMP0218244)

Organism: Homo sapiens
Category: Metabolite Pathway / Metabolic

Summary:
Cardiolipin (CL) is an important component of the inner mitochondrial membrane where it constitutes about 20% of the total lipid composition. It is essential for the optimal function of numerous enzymes that are involved in mitochondrial energy metabolism (Wikipedia). Cardiolipin biosynthesis occurs mainly in the mitochondria, but there also exists an alternative synthesis route for CDP-diacylglycerol that takes place in the endoplasmic reticulum. This second route may supplement this pathway. All membrane-localized enzymes are coloured dark green in the image. First, dihydroxyacetone phosphate (or glycerone phosphate) from glycolysis is used by the cytosolic enzyme glycerol-3-phosphate dehydrogenase [NAD(+)] to synthesize sn-glycerol 3-phosphate. Second, the mitochondrial outer membrane enzyme glycerol-3-phosphate acyltransferase esterifies an acyl-group to the sn-1 position of sn-glycerol 3-phosphate to form 1-acyl-sn-glycerol 3-phosphate (lysophosphatidic acid or LPA). Third, the enzyme 1-acyl-sn-glycerol-3-phosphate acyltransferase converts LPA into phosphatidic acid (PA or 1,2-diacyl-sn-glycerol 3-phosphate) by esterifying an acyl-group to the sn-2 position of the glycerol backbone. PA is then transferred to the inner mitochondrial membrane to continue cardiolipin synthesis. Fourth, magnesium-dependent phosphatidate cytidylyltransferase catalyzes the conversion of PA into CDP-diacylglycerol. Fifth, CDP-diacylglycerol--glycerol-3-phosphate 3-phosphatidyltransferase synthesizes phosphatidylglycerophosphate (PGP). Sixth, phosphatidylglycerophosphatase and protein-tyrosine phosphatase dephosphorylates PGP to form phosphatidylglycerol (PG). Last, cardiolipin synthase catalyzes the synthesis of cardiolipin by transferring a phosphatidyl group from a second CDP-diacylglycerol to PG. It requires a divalent metal cation cofactor.

References:
PMID 16678169, PMID 21173190, PMID 22409430, PMID 16460752, PMID 24549054, PMID 7772607, PMID 14702039, PMID 17974005